A KEGG organism pathway
Organism: Bactrocera oleae (olive fruit fly) (Eukaryotes > Animals > Insects > Diptera) (part 1 of 2)
Derived from the reference map by orthology, which does not show that the pathway is active here.

Reaction sequence 1:
1) Glycine <=> 5-Aminolevulinate. Succinyl-CoA + Glycine <=> 5-Aminolevulinate + CoA + CO2 (R00830, EC 2.3.1.37). Catalysed by 5-aminolevulinate synthase: Alas (106626754).
2) 5-Aminolevulinate <=> Porphobilinogen. 2 5-Aminolevulinate <=> Porphobilinogen + 2 H2O (R00036, EC 4.2.1.24). Catalysed by porphobilinogen synthase: Pbgs (106617589).
3) Porphobilinogen <=> Hydroxymethylbilane. 4 Porphobilinogen + H2O <=> Hydroxymethylbilane + 4 Ammonia (R00084, EC 2.5.1.61). Catalysed by hydroxymethylbilane synthase: Hmbs (106622608).
4) Hydroxymethylbilane <=> Uroporphyrinogen III. Hydroxymethylbilane <=> Uroporphyrinogen III + H2O (R03165, EC 4.2.1.75). Catalysed by uroporphyrinogen-III synthase: Uros1 (106627034).
5) Uroporphyrinogen III <=> Coproporphyrinogen III. Uroporphyrinogen III <=> Coproporphyrinogen III + 4 CO2 (R03197, EC 4.1.1.37). Catalysed by uroporphyrinogen decarboxylase: Urod (106626811).
6) Coproporphyrinogen III <=> Protoporphyrinogen IX. Coproporphyrinogen III + Oxygen <=> Protoporphyrinogen IX + 2 CO2 + 2 H2O (R03220, EC 1.3.3.3). Catalysed by coproporphyrinogen III oxidase: Coprox (106617424).
7) Protoporphyrinogen IX <=> Protoporphyrin. Protoporphyrinogen IX + 3 Oxygen <=> Protoporphyrin + 3 Hydrogen peroxide (R03222, EC 1.3.3.4). Catalysed by protoporphyrinogen/coproporphyrinogen III oxidase: Ppox (106625222).
8) Protoporphyrin <=> Heme. Protoporphyrin + Fe2+ <=> Heme + 2 H+ (R00310, EC 4.98.1.1). Catalysed by protoporphyrin/coproporphyrin ferrochelatase: FeCH (106614546).

Reaction sequence 2:
1) Acetyl-CoA <=> Acetoacetyl-CoA. 2 Acetyl-CoA <=> CoA + Acetoacetyl-CoA (R00238, EC 2.3.1.16, 2.3.1.9). Catalysed by acetyl-CoA C-acetyltransferase: 106616184, Acat2 (106621667), Acat1 (106626944); acetyl-CoA acyltransferase 2: yip2 (106616657); acetyl-CoA acyltransferase: Mtpbeta (106626828).
2) Acetoacetyl-CoA + Acetyl-CoA <=> (S)-3-Hydroxy-3-methylglutaryl-CoA. (S)-3-Hydroxy-3-methylglutaryl-CoA + CoA <=> Acetyl-CoA + H2O + Acetoacetyl-CoA (R01978, EC 2.3.3.10). Catalysed by hydroxymethylglutaryl-CoA synthase: Hmgs (106627337).
3) (S)-3-Hydroxy-3-methylglutaryl-CoA <=> (R)-Mevalonate. (R)-Mevalonate + CoA + 2 NADP+ <=> (S)-3-Hydroxy-3-methylglutaryl-CoA + 2 NADPH + 2 H+ (R02082, EC 1.1.1.34). Catalysed by hydroxymethylglutaryl-CoA reductase (NADPH): Hmgcr (106624299).
4) (R)-Mevalonate <=> (R)-5-Phosphomevalonate. ATP + (R)-Mevalonate <=> ADP + (R)-5-Phosphomevalonate (R02245, EC 2.7.1.36). Catalysed by mevalonate kinase: Mvk (106625063).
5) (R)-5-Phosphomevalonate <=> (R)-5-Diphosphomevalonate. ATP + (R)-5-Phosphomevalonate <=> ADP + (R)-5-Diphosphomevalonate (R03245, EC 2.7.4.2). Catalysed by phosphomevalonate kinase: Pmvk (106626814).
6) (R)-5-Diphosphomevalonate <=> Isopentenyl diphosphate. ATP + (R)-5-Diphosphomevalonate <=> ADP + Orthophosphate + Isopentenyl diphosphate + CO2 (R01121, EC 4.1.1.33). Catalysed by diphosphomevalonate decarboxylase: Mvd (106624029).
7) Isopentenyl diphosphate <=> Dimethylallyl diphosphate (R01123, EC 5.3.3.2). Catalysed by isopentenyl-diphosphate Delta-isomerase: Idi (106617244).

Reaction sequence 3:
1) Dimethylallyl diphosphate + Isopentenyl diphosphate <=> Geranyl diphosphate. Dimethylallyl diphosphate + Isopentenyl diphosphate <=> Diphosphate + Geranyl diphosphate (R01658, EC 2.5.1.1). Catalysed by farnesyl diphosphate synthase: 106627727, 118679711; geranylgeranyl diphosphate synthase, type III: qm (106625442).
2) Geranyl diphosphate + Isopentenyl diphosphate <=> trans,trans-Farnesyl diphosphate. Geranyl diphosphate + Isopentenyl diphosphate <=> Diphosphate + trans,trans-Farnesyl diphosphate (R02003, EC 2.5.1.10). Catalysed by farnesyl diphosphate synthase: 106627727, 118679711; geranylgeranyl diphosphate synthase, type III: qm.
3) trans,trans-Farnesyl diphosphate + Isopentenyl diphosphate <=> Geranylgeranyl diphosphate. trans,trans-Farnesyl diphosphate + Isopentenyl diphosphate <=> Diphosphate + Geranylgeranyl diphosphate (R02061, EC 2.5.1.29). Catalysed by geranylgeranyl diphosphate synthase, type III: qm.

Reaction sequence 4 (genes listed for only part of it):
1) D-Ribulose 1,5-bisphosphate <=> 2-Phosphoglycolate + 3-Phospho-D-glycerate. Reaction R03140. No gene is listed for this step.
2) 2-Phosphoglycolate <=> Glycolate. 2-Phosphoglycolate + H2O <=> Glycolate + Orthophosphate (R01334, EC 3.1.3.18). Catalysed by phosphoglycolate phosphatase: 106616342, 106616352, 106616360.
3) Glycolate + Oxygen <=> Glyoxylate + Hydrogen peroxide (R00475, EC 1.1.3.15). Catalysed by (S)-2-hydroxy-acid oxidase: Hao (106618141).
4) Hydrogen peroxide <=> Oxygen. 2 Hydrogen peroxide <=> Oxygen + 2 H2O (R00009, EC 1.11.1.6). Catalysed by catalase: 106620707.
5) From the product of step 3: Glyoxylate + L-Glutamate <=> 2-Oxoglutarate + Glycine. Glycine + 2-Oxoglutarate <=> Glyoxylate + L-Glutamate (R00372, EC 2.6.1.44). Catalysed by alanine-glyoxylate transaminase / (R)-3-amino-2-methylpropionate-pyruvate transaminase: 106623603; alanine-glyoxylate transaminase / serine-glyoxylate transaminase / serine-pyruvate transaminase: Agxt (106616426).
  Alternative to step 5: Glyoxylate => Glycine. L-Alanine + Glyoxylate <=> Pyruvate + Glycine (R00369, EC 2.6.1.44). Catalysed by alanine-glyoxylate transaminase / (R)-3-amino-2-methylpropionate-pyruvate transaminase: 106623603; alanine-glyoxylate transaminase / serine-glyoxylate transaminase / serine-pyruvate transaminase: Agxt.
6) Glycine <=> L-Serine. 5,10-Methylenetetrahydrofolate + Glycine + H2O <=> Tetrahydrofolate + L-Serine (R00945, EC 2.1.2.1). Catalysed by glycine hydroxymethyltransferase: Shmt (106623780).
7) L-Serine + Glyoxylate <=> Hydroxypyruvate + Glycine (R00588, EC 2.6.1.45). Catalysed by alanine-glyoxylate transaminase / serine-glyoxylate transaminase / serine-pyruvate transaminase: Agxt.
8) Hydroxypyruvate <=> D-Glycerate. D-Glycerate + NAD+ <=> Hydroxypyruvate + NADH + H+ (R01388, EC 1.1.1.81). Catalysed by glyoxylate/hydroxypyruvate reductase: 106627752. Alternatively: D-Glycerate + NADP+ <=> Hydroxypyruvate + NADPH + H+ (R01392, EC 1.1.1.79, 1.1.1.81). Catalysed by glyoxylate/hydroxypyruvate reductase: 106627752.
9) D-Glycerate <=> 3-Phospho-D-glycerate. Reaction R01514. No gene is listed for this step.
10) From the product of step 7: Glycine <=> Ammonia. Glycine + Tetrahydrofolate + NAD+ <=> 5,10-Methylenetetrahydrofolate + Ammonia + CO2 + NADH + H+ (R01221, EC 1.4.1.27). Catalysed by glycine cleavage system P protein (glycine dehydrogenase): 106623396; dihydrolipoyl dehydrogenase: 106616341; glycine cleavage system T protein (aminomethyltransferase): 106621196; glycine cleavage system H protein: ppl (106627397).

Reaction sequence 5 (genes listed for only part of it):
1) Acetyl-CoA + Oxaloacetate <=> Citrate. Citrate + CoA <=> Acetyl-CoA + H2O + Oxaloacetate (R00351, EC 2.3.3.1). Catalysed by citrate synthase: kdn (106615101), 106627246.
2) Citrate <=> cis-Aconitate. Citrate <=> cis-Aconitate + H2O (R01325, EC 4.2.1.3). Catalysed by aconitate hydratase: 106617264, mAcon1 (106618849).
3) cis-Aconitate <=> Isocitrate. Isocitrate <=> cis-Aconitate + H2O (R01900, EC 4.2.1.3). Catalysed by aconitate hydratase: 106617264, mAcon1.
4) Isocitrate <=> Glyoxylate. Reaction R00479. No gene is listed for this step.
5) Acetyl-CoA + Glyoxylate => (S)-Malate. Reaction R00472 or R00473 then R10612. No gene is listed for this step.
6) (S)-Malate <=> Oxaloacetate. (S)-Malate + NAD+ <=> Oxaloacetate + NADH + H+ (R00342, EC 1.1.1.37). Catalysed by malate dehydrogenase: Mdh1 (106617352), 138856128; malate dehydrogenase: Mdh2 (106616559), 106621804, 106623902.

Reaction sequence 6 (genes listed for only part of it):
1) Ammonia <=> L-Glutamine. ATP + L-Glutamate + Ammonia <=> ADP + Orthophosphate + L-Glutamine (R00253, EC 6.3.1.2). Catalysed by glutamine synthetase: Gs1 (106615037), Gs2 (106616329), 138856298.
2) L-Glutamine <=> Carbamoyl phosphate. 2 ATP + L-Glutamine + HCO3- + H2O <=> 2 ADP + Orthophosphate + L-Glutamate + Carbamoyl phosphate (R00575, EC 6.3.5.5). Catalysed by carbamoyl-phosphate synthase / aspartate carbamoyltransferase / dihydroorotase: r (106624794).
3) Carbamoyl phosphate <=> L-Citrulline. Reaction R01398. No gene is listed for this step.
4) L-Citrulline <=> N-(L-Arginino)succinate. ATP + L-Citrulline + L-Aspartate <=> AMP + Diphosphate + N-(L-Arginino)succinate (R01954, EC 6.3.4.5). Catalysed by argininosuccinate synthase: Ass (106615067).
5) N-(L-Arginino)succinate <=> L-Arginine. N-(L-Arginino)succinate <=> Fumarate + L-Arginine (R01086, EC 4.3.2.1). Catalysed by argininosuccinate lyase: Argl (106625333).
6) L-Arginine <=> CO2 + Ammonia. Reaction R13308. No gene is listed for this step.

Further reactions:
  4,4-Dimethyl-5alpha-cholesta-8,14,24-trien-3beta-ol <=> 14-Demethyllanosterol. 14-Demethyllanosterol + NADP+ <=> 4,4-Dimethyl-5alpha-cholesta-8,14,24-trien-3beta-ol + NADPH + H+ (R05639, EC 1.3.1.70). Catalysed by Delta14-sterol reductase (lamin-B receptor): LBR (106626845).
  4-Coumarate <=> p-Coumaroyl-CoA. ATP + 4-Coumarate + CoA <=> AMP + Diphosphate + p-Coumaroyl-CoA (R01616, EC 6.2.1.12). Catalysed by 4-coumarate--CoA ligase: 106619603, pdgy (106622511).
  3-Methyl-2-oxobutanoic acid <=> L-Valine. L-Valine + 2-Oxoglutarate <=> 3-Methyl-2-oxobutanoic acid + L-Glutamate (R01214, EC 2.6.1.42). Catalysed by branched-chain amino acid aminotransferase: Bcat (106627930).
  (S)-3-Methyl-2-oxopentanoic acid <=> L-Isoleucine. L-Isoleucine + 2-Oxoglutarate <=> (S)-3-Methyl-2-oxopentanoic acid + L-Glutamate (R02199, EC 2.6.1.42). Catalysed by branched-chain amino acid aminotransferase: Bcat.
  L-Glutamate <=> L-Glutamyl-tRNA(Glu). tRNA(Glu) + L-Glutamate + ATP <=> L-Glutamyl-tRNA(Glu) + Diphosphate + AMP (R05578, EC 6.1.1.17). Catalysed by glutamyl-tRNA synthetase: GluRS-m (106621622); bifunctional glutamyl/prolyl-tRNA synthetase: GluProRS (106616133).
  Riboflavin <=> FMN. ATP + Riboflavin <=> ADP + FMN (R00549, EC 2.7.1.26). Catalysed by riboflavin kinase: Rfk (106622411).
  FMN <=> FAD. ATP + FMN <=> Diphosphate + FAD (R00161, EC 2.7.7.2). Catalysed by FAD synthetase: Flad1 (106618568).
  4-Hydroxybenzoate + all-trans-Polyprenyl diphosphate <=> 4-Hydroxy-3-polyprenylbenzoate. all-trans-Polyprenyl diphosphate + 4-Hydroxybenzoate <=> 4-Hydroxy-3-polyprenylbenzoate + Diphosphate (R05000, EC 2.5.1.39). Catalysed by 4-hydroxybenzoate polyprenyltransferase: Coq2 (106617793).
  2-Methoxy-6-all-trans-polyprenyl-1,4-benzoquinol <=> 5-Methoxy-2-methyl-3-(all-trans-polyprenyl)benzene-1,4-diol. S-Adenosyl-L-methionine + 2-Methoxy-6-all-trans-polyprenyl-1,4-benzoquinol <=> S-Adenosyl-L-homocysteine + 5-Methoxy-2-methyl-3-(all-trans-polyprenyl)benzene-1,4-diol (R09737, EC 2.1.1.201). Catalysed by 2-methoxy-6-polyprenyl-1,4-benzoquinol methylase: Coq5 (106619449).
  5-Methoxy-2-methyl-3-(all-trans-polyprenyl)benzene-1,4-diol <=> 3-Demethylubiquinol. 5-Methoxy-2-methyl-3-(all-trans-polyprenyl)benzene-1,4-diol + Reduced acceptor + Oxygen <=> 3-Demethylubiquinol + Acceptor + H2O (R12067, EC 1.14.99.60). Catalysed by 3-demethoxyubiquinol 3-hydroxylase: Coq7 (106626614).
  D-Fructose 6-phosphate <=> D-Mannose 6-phosphate. D-Mannose 6-phosphate <=> D-Fructose 6-phosphate (R00772, EC 5.3.1.8). Catalysed by mannose-6-phosphate isomerase: 106624011, Mpi (106624648).
  D-Mannose 6-phosphate <=> D-Mannose 1-phosphate (R01818, EC 5.4.2.8). Catalysed by phosphomannomutase: Pmm2 (106623307).
  D-Mannose 1-phosphate <=> GDP-mannose. GTP + D-Mannose 1-phosphate <=> Diphosphate + GDP-mannose (R00885, EC 2.7.7.13). Catalysed by mannose-1-phosphate guanylyltransferase: Gmppb (106616801), Gmppa (106620229).
  L-Methionine <=> S-Adenosyl-L-methionine. Orthophosphate + Diphosphate + S-Adenosyl-L-methionine <=> ATP + L-Methionine + H2O (R00177, EC 2.5.1.6). Catalysed by S-adenosylmethionine synthetase: Sam-S (106627589).
  L-Tryptophan <=> Tryptamine. L-Tryptophan <=> Tryptamine + CO2 (R00685, EC 4.1.1.105, 4.1.1.28). Catalysed by aromatic-L-amino-acid/L-tryptophan decarboxylase: Ddc (106616446).
  Amylose <=> Starch (R02110, EC 2.4.1.18). Catalysed by 1,4-alpha-glucan branching enzyme: AGBE (106618319).
  L-Aspartate <=> beta-Alanine. L-Aspartate <=> beta-Alanine + CO2 (R00489, EC 4.1.1.11, 4.1.1.15). Catalysed by glutamate decarboxylase: Gad1 (106616597); sulfinoalanine decarboxylase / aspartate 1-decarboxylase: b (106616725), 106616881.
  Phenylpyruvate <=> L-Phenylalanine. L-Phenylalanine + 2-Oxoglutarate <=> Phenylpyruvate + L-Glutamate (R00694, EC 2.6.1.1, 2.6.1.5). Catalysed by tyrosine aminotransferase: Tat (118679740); aspartate aminotransferase, cytoplasmic: Got1 (106620392); aspartate aminotransferase, mitochondrial: 106617101, 106617105.
  trans,trans-Farnesyl diphosphate <=> ditrans,polycis-Polyprenyl diphosphate. trans,trans-Farnesyl diphosphate + n Isopentenyl diphosphate <=> ditrans,polycis-Polyprenyl diphosphate + n Diphosphate (R05556, EC 2.5.1.87). Catalysed by ditrans,polycis-polyprenyl diphosphate synthase: Dhdds (106618336); dehydrodolichyl diphosphate syntase complex subunit NUS1: Tango14 (106627511).
  trans,trans-Farnesyl diphosphate <=> all-trans-Decaprenyl diphosphate. trans,trans-Farnesyl diphosphate + 7 Isopentenyl diphosphate <=> all-trans-Decaprenyl diphosphate + 7 Diphosphate (R09249, EC 2.5.1.91). Catalysed by decaprenyl-diphosphate synthase subunit 1: qless (106619129); decaprenyl-diphosphate synthase subunit 2: Pdss2 (106621675).
  trans,trans-Farnesyl diphosphate <=> S-Farnesyl protein. trans,trans-Farnesyl diphosphate + Protein-cysteine <=> S-Farnesyl protein + Diphosphate (R09844, EC 2.5.1.58). Catalysed by protein farnesyltransferase subunit beta: Fntb (106627682); protein farnesyltransferase/geranylgeranyltransferase type-1 subunit alpha: Fnta (106614942).
  S-Farnesyl protein <=> Protein C-terminal S-farnesyl-L-cysteine. S-Farnesyl protein + H2O <=> Protein C-terminal S-farnesyl-L-cysteine + Peptide (R09845, EC 3.4.24.84). Catalysed by STE24 endopeptidase: 106617005; intramembrane prenyl-peptidase: Sras (106615902).
  Protein C-terminal S-farnesyl-L-cysteine <=> Protein C-terminal S-farnesyl-L-cysteine methyl ester. S-Adenosyl-L-methionine + Protein C-terminal S-farnesyl-L-cysteine <=> S-Adenosyl-L-homocysteine + Protein C-terminal S-farnesyl-L-cysteine methyl ester (R04496, EC 2.1.1.100). Catalysed by protein-S-isoprenylcysteine O-methyltransferase: Icmt (106621990).
  Acyl-carrier protein + Malonyl-CoA <=> Malonyl-[acyl-carrier protein]. Malonyl-CoA + Acyl-carrier protein <=> CoA + Malonyl-[acyl-carrier protein] (R01626, EC 2.3.1.39). Catalysed by [acyl-carrier-protein] S-malonyltransferase: beg (106618474).
  Acetyl-CoA + Oxaloacetate <=> Citrate. ATP + Citrate + CoA <=> ADP + Orthophosphate + Acetyl-CoA + Oxaloacetate (R00352, EC 2.3.3.8). Catalysed by ATP citrate (pro-S)-lyase: ATPCL (106624638).
  Acetyl-CoA <=> Malonyl-CoA. ATP + Acetyl-CoA + HCO3- <=> ADP + Orthophosphate + Malonyl-CoA (R00742, EC 6.4.1.2). Catalysed by acetyl-CoA carboxylase / biotin carboxylase 1: ACC (106618888).
  Acetaldehyde <=> Acetate. Acetaldehyde + NAD+ + H2O <=> Acetate + NADH + H+ (R00710, EC 1.2.1.3). Catalysed by aldehyde dehydrogenase (NAD+): 106620599, 106620603, Aldh (106626849); aldehyde dehydrogenase family 7 member A1: Aldh7A1 (106620466).
  Acetate <=> Acetyl-CoA. ATP + Acetate + CoA <=> AMP + Diphosphate + Acetyl-CoA (R00235, EC 6.2.1.1). Catalysed by acetyl-CoA synthetase: AcCoAS (106627476).
  Propanoyl-CoA + Acetyl-CoA <=> 2-Methylacetoacetyl-CoA. Propanoyl-CoA + Acetyl-CoA <=> CoA + 2-Methylacetoacetyl-CoA (R00927, EC 2.3.1.16). Catalysed by acetyl-CoA acyltransferase 2: yip2; acetyl-CoA acyltransferase: Mtpbeta.
  trans-Cinnamate <=> Cinnamoyl-CoA. ATP + trans-Cinnamate + CoA <=> AMP + Diphosphate + Cinnamoyl-CoA (R02255, EC 6.2.1.12). Catalysed by 4-coumarate--CoA ligase: 106619603, pdgy.
  Acetaldehyde <=> Acetate. Acetaldehyde + NADP+ + H2O <=> Acetate + NADPH + H+ (R00711, EC 1.2.1.5). Catalysed by aldehyde dehydrogenase (NAD(P)+): Aldh-III (106618900).
  Very-long-chain acyl-CoA + Malonyl-CoA <=> Very-long-chain 3-oxoacyl-CoA. Very-long-chain acyl-CoA + Malonyl-CoA <=> Very-long-chain 3-oxoacyl-CoA + CO2 + CoA (R10825, EC 2.3.1.199). Catalysed by elongation of very long chain fatty acids protein 6: Baldspot (106620631); elongation of very long chain fatty acids protein 4: 106616941, 106618532, 106621943; elongation of very long chain fatty acids protein 7: Elovl7 (106618948), 106618957, 106618960.
  Malonyl-CoA <=> Dodecanoyl-[acyl-carrier protein]. Malonyl-CoA + Acetyl-CoA <=> Dodecanoyl-[acyl-carrier protein] (R11671). Catalysed by [acyl-carrier-protein] S-malonyltransferase: beg.
  4-Hydroxybenzoate + all-trans-Nonaprenyl diphosphate <=> 3-Nonaprenyl-4-hydroxybenzoate. all-trans-Nonaprenyl diphosphate + 4-Hydroxybenzoate <=> Diphosphate + 3-Nonaprenyl-4-hydroxybenzoate (R07273, EC 2.5.1.39). Catalysed by 4-hydroxybenzoate polyprenyltransferase: Coq2.
  L-Aspartate <=> Oxaloacetate. L-Aspartate + 2-Oxoglutarate <=> Oxaloacetate + L-Glutamate (R00355, EC 2.6.1.1). Catalysed by aspartate aminotransferase, cytoplasmic: Got1; aspartate aminotransferase, mitochondrial: 106617101, 106617105.
  Pyruvate <=> Phosphoenolpyruvate. ATP + Pyruvate <=> ADP + Phosphoenolpyruvate (R00200, EC 2.7.1.40). Catalysed by pyruvate kinase: 106616429, 106623001, 106623030, 106623207.
  Pyruvate <=> Acetyl-CoA. Pyruvate + CoA + NAD+ <=> Acetyl-CoA + CO2 + NADH + H+ (R00209, EC 1.2.1.104). Catalysed by pyruvate dehydrogenase E1 component subunit alpha: 106620156, 106620171, 118683659; pyruvate dehydrogenase E1 component subunit beta: Pdhb (106615208); dihydrolipoyl dehydrogenase: 106616341; pyruvate dehydrogenase E2 component (dihydrolipoyllysine-residue acetyltransferase): muc (106616756).
  Oxaloacetate <=> Phosphoenolpyruvate. GTP + Oxaloacetate <=> GDP + Phosphoenolpyruvate + CO2 (R00431, EC 4.1.1.32). Catalysed by phosphoenolpyruvate carboxykinase (GTP): 106620801.
  Oxaloacetate <=> Phosphoenolpyruvate. ITP + Oxaloacetate <=> IDP + Phosphoenolpyruvate + CO2 (R00726, EC 4.1.1.32). Catalysed by phosphoenolpyruvate carboxykinase (GTP): 106620801.
  Caffeate <=> Caffeoyl-CoA. ATP + Caffeate + CoA <=> AMP + Diphosphate + Caffeoyl-CoA (R01943, EC 6.2.1.12). Catalysed by 4-coumarate--CoA ligase: 106619603, pdgy.
  Ferulate <=> Feruloyl-CoA. ATP + Ferulate + CoA <=> AMP + Diphosphate + Feruloyl-CoA (R02194, EC 6.2.1.12). Catalysed by 4-coumarate--CoA ligase: 106619603, pdgy.
  Sinapyl alcohol <=> Syringyl lignin (R03919, EC 1.11.1.7). Catalysed by peroxiredoxin 6: Prx6a (106627118).
  Sinapate <=> Sinapoyl-CoA. ATP + Sinapate + CoA <=> AMP + Diphosphate + Sinapoyl-CoA (R02221, EC 6.2.1.12). Catalysed by 4-coumarate--CoA ligase: 106619603, pdgy.
  5-Hydroxyferulic acid <=> 5-Hydroxyferuloyl-CoA. 5-Hydroxyferulic acid + CoA + ATP <=> 5-Hydroxyferuloyl-CoA + AMP + Diphosphate (R06583, EC 6.2.1.12). Catalysed by 4-coumarate--CoA ligase: 106619603, pdgy.
  3,4-Dihydroxy-L-phenylalanine <=> Dopamine. 3,4-Dihydroxy-L-phenylalanine <=> Dopamine + CO2 (R02080, EC 4.1.1.28). Catalysed by aromatic-L-amino-acid/L-tryptophan decarboxylase: Ddc.
  Dopamine <=> 3,4-Dihydroxyphenylacetaldehyde. Dopamine + H2O + Oxygen <=> 3,4-Dihydroxyphenylacetaldehyde + Ammonia + Hydrogen peroxide (R04300, EC 1.4.3.4). Catalysed by monoamine oxidase: shps (106622006).
  L-Tyrosine <=> 3,4-Dihydroxy-L-phenylalanine. L-Tyrosine + Oxygen <=> 3,4-Dihydroxy-L-phenylalanine + H2O (R00731, EC 1.14.18.1). Catalysed by tyrosinase: PPO2 (106624531).
  L-Tyrosine <=> 3-(4-Hydroxyphenyl)pyruvate. L-Tyrosine + 2-Oxoglutarate <=> 3-(4-Hydroxyphenyl)pyruvate + L-Glutamate (R00734, EC 2.6.1.1, 2.6.1.5). Catalysed by tyrosine aminotransferase: Tat; aspartate aminotransferase, cytoplasmic: Got1; aspartate aminotransferase, mitochondrial: 106617101, 106617105.
  L-Tyrosine <=> Tyramine. L-Tyrosine <=> Tyramine + CO2 (R00736, EC 4.1.1.28). Catalysed by aromatic-L-amino-acid/L-tryptophan decarboxylase: Ddc.
  Tyramine <=> Dopamine. Tyramine + Oxygen + NADH + H+ <=> Dopamine + NAD+ + H2O (R02383, EC 1.14.18.1). Catalysed by tyrosinase: PPO2.
  L-Tyrosine <=> 3,4-Dihydroxy-L-phenylalanine. L-Tyrosine + Tetrahydrobiopterin + Oxygen <=> 3,4-Dihydroxy-L-phenylalanine + 4a-Hydroxytetrahydrobiopterin (R07212, EC 1.14.16.2). Catalysed by tyrosine 3-monooxygenase: ple (106624120).
  Coniferyl alcohol <=> Guaiacyl lignin (R02596, EC 1.11.1.7). Catalysed by peroxiredoxin 6: Prx6a.
  4-Coumaryl alcohol <=> p-Hydroxyphenyl lignin (R04007, EC 1.11.1.7). Catalysed by peroxiredoxin 6: Prx6a.
  Dimethylallyl diphosphate <=> tRNA containing 6-isopentenyladenosine. Dimethylallyl diphosphate + tRNA adenine <=> Diphosphate + tRNA containing 6-isopentenyladenosine (R01122, EC 2.5.1.75). Catalysed by tRNA dimethylallyltransferase: 106627894.
  Menaquinol <=> 2,3-Epoxymenaquinone. 2,3-Epoxymenaquinone + Gla protein + H2O <=> Menaquinol + Gla protein precursor + CO2 + Oxygen (R09991, EC 4.1.1.90). Catalysed by vitamin K-dependent gamma-carboxylase: GC (106619240).
  Menaquinone <=> 2,3-Epoxymenaquinone. 2,3-Epoxymenaquinone + Dithiothreitol <=> Menaquinone + Oxidized dithiothreitol + H2O (R09992, EC 1.17.4.4). Catalysed by vitamin-K-epoxide reductase (warfarin-sensitive): Vkor (106617881).
  Phylloquinone <=> Vitamin K1 epoxide. Phylloquinone + Oxidized dithiothreitol + H2O <=> Vitamin K1 epoxide + Dithiothreitol (R03511, EC 1.17.4.4). Catalysed by vitamin-K-epoxide reductase (warfarin-sensitive): Vkor.
  Phylloquinol <=> Vitamin K1 epoxide. Gla protein + Vitamin K1 epoxide + H2O <=> Gla protein precursor + Phylloquinol + CO2 + Oxygen (R05144, EC 4.1.1.90). Catalysed by vitamin K-dependent gamma-carboxylase: GC.
  L-Histidine <=> Histamine. L-Histidine <=> Histamine + CO2 (R01167, EC 4.1.1.22). Catalysed by histidine decarboxylase: Hdc (106615337).
  L-Glutamate <=> 2-Oxoglutarate. 2 L-Glutamate + NAD+ <=> L-Glutamine + 2-Oxoglutarate + NADH + H+ (R00093, EC 1.4.1.14). Catalysed by glutamate synthase (NADH): 106620726.
  2-Oxoglutarate <=> Succinyl-CoA. 2-Oxoglutarate + CoA + NAD+ <=> Succinyl-CoA + CO2 + NADH + H+ (R08549, EC 1.2.1.105). Catalysed by 2-oxoglutarate dehydrogenase E1 component: 106619556; dihydrolipoyl dehydrogenase: 106616341; 2-oxoglutarate dehydrogenase E2 component (dihydrolipoamide succinyltransferase): 106622058.
  L-Glutamate <=> L-Glutamyl 5-phosphate. ATP + L-Glutamate <=> ADP + L-Glutamyl 5-phosphate (R00239, EC 2.7.2.11). Catalysed by delta-1-pyrroline-5-carboxylate synthetase: P5CS (106623525).
  Uroporphyrinogen I <=> Coproporphyrinogen I. Uroporphyrinogen I <=> Coproporphyrinogen I + 4 CO2 (R04972, EC 4.1.1.37). Catalysed by uroporphyrinogen decarboxylase: Urod.
  Coproporphyrinogen III <=> Coproporphyrin III. Coproporphyrinogen III + 3 Oxygen <=> Coproporphyrin III + 3 Hydrogen peroxide (R04178, EC 1.3.3.15). Catalysed by protoporphyrinogen/coproporphyrinogen III oxidase: Ppox.
  Heme <=> Biliverdin. Heme + 3 [Reduced NADPH---hemoprotein reductase] + 3 Oxygen <=> Biliverdin + CO + Fe2+ + 3 [Oxidized NADPH---hemoprotein reductase] + 3 H2O (R00311, EC 1.14.14.18). Catalysed by heme oxygenase 2: Ho (106617394).
  Heme <=> Heme O. Heme + H2O + trans,trans-Farnesyl diphosphate <=> Heme O + Diphosphate (R07411, EC 2.5.1.141). Catalysed by heme o synthase: Cox10 (106623463).
  Heme O <=> Heme A. Heme O + H2O + 2 Acceptor <=> Heme A + 2 Reduced acceptor (R07412, EC 1.17.99.9). Catalysed by heme a synthase: 106617506.
  3-Phospho-D-glycerate <=> 3-Phospho-D-glyceroyl phosphate. ATP + 3-Phospho-D-glycerate <=> ADP + 3-Phospho-D-glyceroyl phosphate (R01512, EC 2.7.2.3). Catalysed by phosphoglycerate kinase: Pgk (106617127).
  3-Phospho-D-glycerate <=> 3-Phosphonooxypyruvate. 3-Phospho-D-glycerate + NAD+ <=> 3-Phosphonooxypyruvate + NADH + H+ (R01513, EC 1.1.1.95). Catalysed by D-3-phosphoglycerate dehydrogenase / 2-oxoglutarate reductase: 106625859.
  L-Serine <=> Pyruvate. L-Serine <=> Pyruvate + Ammonia (R00220, EC 4.3.1.19). Catalysed by threonine dehydratase: 106620947, 106620948.
  L-Serine <=> O-Phospho-L-serine. O-Phospho-L-serine + H2O <=> L-Serine + Orthophosphate (R00582, EC 3.1.3.3). Catalysed by phosphoserine phosphatase: aay (106615212).
  O-Phospho-L-serine <=> 3-Phosphonooxypyruvate. O-Phospho-L-serine + 2-Oxoglutarate <=> 3-Phosphonooxypyruvate + L-Glutamate (R04173, EC 2.6.1.52). Catalysed by phosphoserine aminotransferase: 106623200.
  L-Serine <=> L-Cysteine. L-Serine + Hydrogen sulfide <=> L-Cysteine + H2O (R00891, EC 4.2.1.22). Catalysed by cystathionine beta-synthase: Cbs (106615708).
  L-Serine <=> L-Cystathionine. L-Serine + L-Homocysteine <=> L-Cystathionine + H2O (R01290, EC 4.2.1.22). Catalysed by cystathionine beta-synthase: Cbs.
  L-Cystathionine <=> L-Cysteine. L-Cystathionine + H2O <=> L-Cysteine + Ammonia + 2-Oxobutanoate (R01001, EC 4.4.1.1). Catalysed by cystathionine gamma-lyase: Cth (106622334).
  L-Cystathionine <=> L-Homocysteine. L-Cystathionine + H2O <=> L-Homocysteine + Ammonia + Pyruvate (R01286, EC 4.4.1.13). Catalysed by kynurenine---oxoglutarate transaminase / cysteine-S-conjugate beta-lyase / glutamine---phenylpyruvate transaminase: Kyat (106627790).
  2-Oxo-5-methylthiopentanoic acid <=> Homomethionine. 2-Oxo-5-methylthiopentanoic acid + L-Amino acid <=> Homomethionine + 2-Oxo acid (R08622, EC 2.6.1.-). Catalysed by branched-chain amino acid aminotransferase: Bcat.
  L-Homocysteine <=> L-Methionine. S-Methyl-L-methionine + L-Homocysteine <=> 2 L-Methionine (R11063, EC 2.1.1.10). Catalysed by homocysteine S-methyltransferase: Bhmt (138855617).
  D-Glycerate <=> 2-Phospho-D-glycerate. D-Glycerate + ATP <=> 2-Phospho-D-glycerate + ADP (R08572, EC 2.7.1.165). Catalysed by glycerate 2-kinase: 106619393.
  2-Phospho-D-glycerate <=> Phosphoenolpyruvate. 2-Phospho-D-glycerate <=> Phosphoenolpyruvate + H2O (R00658, EC 4.2.1.11). Catalysed by enolase 1/2/3: 106616752, 106625102.
  2-Phospho-D-glycerate <=> 3-Phospho-D-glycerate (R01518, EC 5.4.2.11). Catalysed by 2,3-bisphosphoglycerate-dependent phosphoglycerate mutase: Pglym78 (106618783), 106618786, 106618966.
  Ammonia <=> L-Glutamine. L-Glutamine + H2O <=> L-Glutamate + Ammonia (R00256, EC 3.5.1.2, 6.3.5.5). Catalysed by glutaminase: GLS (106621210); carbamoyl-phosphate synthase / aspartate carbamoyltransferase / dihydroorotase: r.
  L-Proline <=> (S)-1-Pyrroline-5-carboxylate. L-Proline + NAD+ <=> (S)-1-Pyrroline-5-carboxylate + NADH + H+ (R01248, EC 1.5.1.2). Catalysed by pyrroline-5-carboxylate reductase: P5cr (106619152), P5cr-2 (106623191).
  L-Proline <=> (S)-1-Pyrroline-5-carboxylate. L-Proline + NADP+ <=> (S)-1-Pyrroline-5-carboxylate + NADPH + H+ (R01251, EC 1.5.1.2). Catalysed by pyrroline-5-carboxylate reductase: P5cr, P5cr-2.
  L-Proline <=> (S)-1-Pyrroline-5-carboxylate. L-Proline + Quinone <=> (S)-1-Pyrroline-5-carboxylate + Hydroquinone (R01253, EC 1.5.5.2). Catalysed by proline dehydrogenase: slgA (106619485).
  ATP + Glycerol <=> ADP + sn-Glycerol 3-phosphate (R00847, EC 2.7.1.30). Catalysed by glycerol kinase: 106618462, 106618471, 106618680, Gk1 (106622707), mri (106622709).
  ADP <=> ATP. ATP + H2O <=> ADP + Orthophosphate (R00086, EC 3.6.1.15). Catalysed by nucleoside-triphosphatase: 106624342.
  ATP + 1-Acylglycerol <=> ADP + 1-Acyl-sn-glycerol 3-phosphate (R02757, EC 2.7.1.94). Catalysed by acylglycerol kinase: Mulk (106627192).
  Links 1-Acylglycerol and Glycerol. 1-Acylglycerol + H2O <=> Glycerol + Fatty acid (R01351, EC 3.1.1.23). Catalysed by abhydrolase domain-containing protein 16A: 106623939.
  Links Glycerol and D-Glyceraldehyde. Glycerol + NAD+ <=> D-Glyceraldehyde + NADH + H+ (R01036, EC 1.1.1.21). Catalysed by aldehyde reductase: 106615406, 106619686, 106619687, 106619689, 118680544.
  Links D-Glyceraldehyde and D-Glycerate. D-Glyceraldehyde + NAD+ + H2O <=> D-Glycerate + NADH + H+ (R01752, EC 1.2.1.3). Catalysed by aldehyde dehydrogenase (NAD+): 106620599, 106620603, Aldh; aldehyde dehydrogenase family 7 member A1: Aldh7A1.
  1,2-Diacyl-sn-glycerol <=> Phosphatidate. Phosphatidate + H2O <=> 1,2-Diacyl-sn-glycerol + Orthophosphate (R02239, EC 3.1.3.4). Catalysed by phospholipid phosphatase: wun (106621265), 106621494, 106623551, laza (106623664), 106623665, 106625423; phosphatidate phosphatase LPIN: Lpin (106620787); diacylglycerol diphosphate phosphatase / phosphatidate phosphatase: 106616560.
  Phosphatidylserine <=> Phosphatidylethanolamine. Phosphatidylserine <=> Phosphatidylethanolamine + CO2 (R02055, EC 4.1.1.65). Catalysed by phosphatidylserine decarboxylase: 106619579, Pisd (106626332).
  Phosphatidylethanolamine <=> Phosphatidate. Phosphatidylethanolamine + H2O <=> Ethanolamine + Phosphatidate (R02051, EC 3.1.4.4). Catalysed by phospholipase D1/2: Pld (106616863).
  Phosphatidate <=> CDP-diacylglycerol. CTP + Phosphatidate <=> Diphosphate + CDP-diacylglycerol (R01799, EC 2.7.7.41). Catalysed by phosphatidate cytidylyltransferase: Cds (106627945).
  Phosphatidylcholine <=> Phosphatidate. Phosphatidylcholine + H2O <=> Phosphatidate + Choline (R01310, EC 3.1.4.4). Catalysed by phospholipase D1/2: Pld.
  Phosphatidate <=> 1-Acyl-sn-glycerol 3-phosphate. Phosphatidate + CoA <=> 1-Acyl-sn-glycerol 3-phosphate + Acyl-CoA (R02241, EC 2.3.1.51). Catalysed by lysophosphatidate acyltransferase: Agpat1 (106615064); lysophosphatidic acid acyltransferase / lysophosphatidylinositol acyltransferase: 106620694, 106620695.
  1,2-Diacyl-sn-glycerol <=> Phosphatidate. ATP + 1,2-Diacyl-sn-glycerol <=> ADP + Phosphatidate (R02240, EC 2.7.1.107). Catalysed by diacylglycerol kinase (ATP): 106616110, Dgkepsilon (106618162), 106619405, Dgk (106620968), rdgA (106627051).
  Links Triacylglycerol and 1,2-Diacyl-sn-glycerol. Triacylglycerol + CoA <=> 1,2-Diacyl-sn-glycerol + Acyl-CoA (R02251, EC 2.3.1.20). Catalysed by diacylglycerol O-acyltransferase 1: mdy (106627593).
  Phosphatidylcholine <=> (9Z,12Z,15Z)-Octadecatrienoic acid. Phosphatidylcholine + H2O <=> 1-Acyl-sn-glycero-3-phosphocholine + (9Z,12Z,15Z)-Octadecatrienoic acid (R07859, EC 3.1.1.4). Catalysed by secretory phospholipase A2: 106614248, 106616173, GIIIspla2 (106618483), GXIVsPLA2 (106623722), sPLA2 (118683253); calcium-independent phospholipase A2: iPLA2-VIA (106617612).

Name of this pathway: Biosynthesis of secondary metabolites - Bactrocera oleae (olive fruit fly)
KEGG pathway bod01110
Class: Pathway map
